One subsystem of YH_bin_32_pep (JianfengLiu1/Biohydrogen_GEMs_iMeta), a genome-scale metabolic model of an organism or community that the file does not name: 12 reactions and 2 genes.
The model file names no subsystems; reactions are grouped by the subsystem or pathway that their identifiers have in BiGG, VMH, KEGG or MetaCyc, so a group may be only a fragment of its pathway.

1. Acyl CoA dehydrogenase  cis hexadec 9 enoyl CoA
   FAD + Hexadecenoyl-CoA (n-C16:1CoA) <-> FADH2 + (E)-hexadec-2-enoyl-CoA  (cytosol)

2. 3 hydroxyacyl CoA dehydratase  3 hydroxy  9Z  hexadecenyl CoA
   S 3 hydroxy 9Z hexadecenyl CoA <-> H2O + (E)-hexadec-2-enoyl-CoA  (cytosol)
   Genes: YH_bin_32_GM001013

3. 3 hydroxyacyl CoA dehydratase  3 hydroxyheptanoyl CoA
   H2O + Hep 2 enoyl CoA <-> 3 Hydroxyheptanoyl CoA  (cytosol)
   Genes: YH_bin_32_GM001013

4. 3 hydroxyacyl CoA dehydrogenase   3 oxoheptaryl CoA
   3 Hydroxyheptanoyl CoA + NAD+ -> 3 oxoheptanoyl CoA + H+ + NADH  (cytosol)
   Genes: YH_bin_32_GM000437

5. 3 hydroxyacyl CoA dehydratase  3 hydroxynonanoyl CoA
   H2O + Nona 2 enoyl CoA <-> 3 Hydroxynonanoyl CoA  (cytosol)
   Genes: YH_bin_32_GM001013

6. 3 hydroxyacyl CoA dehydrogenase  3 oxononaryl CoA
   3 Hydroxynonanoyl CoA + NAD+ -> 3 Oxononanoyl CoA + H+ + NADH  (cytosol)
   Genes: YH_bin_32_GM000437

7. 3 hydroxyacyl CoA dehydratase  3 hydroxy 6 acetylthiohexanoyl CoA
   6 acetylthiohex 2 enoyl CoA + H2O <-> 3 Hydroxy 6 acetylthiohexanoyl CoA  (cytosol)
   Genes: YH_bin_32_GM001013

8. 3 hydroxyacyl CoA dehydrogenase  3 oxo 6acetylthiohexanoyl CoA
   3 Hydroxy 6 acetylthiohexanoyl CoA + NAD+ -> 3 Oxo 6 acetylthiohexanoyl CoA + H+ + NADH  (cytosol)
   Genes: YH_bin_32_GM000437

9. 3 hydroxyacyl CoA dehydratase  3 hydroxy  7Z  tetradecenyl CoA
   S 3 hydroxy 7Z tetradecenyl CoA <-> H2O + Trans cis tetradeca 2 7 dienoyl CoA  (cytosol)
   Genes: YH_bin_32_GM001013

10. 3 hydroxyacyl CoA dehydrogenase  3 oxo  9Z  hexadecenyl CoA
   S 3 hydroxy 9Z hexadecenyl CoA + NAD+ -> 3 oxo 9Z hexadecenyl CoA + H+ + NADH  (cytosol)
   Genes: YH_bin_32_GM000437

11. Acetyl CoA C acyltransferase  cis tetradec 7 enoyl CoA
   3 oxo 9Z hexadecenyl CoA + CoA -> Acetyl-CoA + Tetradecenoyl-CoA (n-C14:1CoA)  (cytosol)

12. 3 hydroxyacyl CoA dehydrogenase  3 oxo  7Z  tetradecenyl CoA
   S 3 hydroxy 7Z tetradecenyl CoA + NAD+ -> 3 oxo 7Z tetradecenyl CoA + H+ + NADH  (cytosol)
   Genes: YH_bin_32_GM000437

Subsystem: Fatty Acid Metabolism